(S)-reticuline biosynthesis II in an organism or community that the file does not name
Subsystem of Bacillota_E_sp_3 (MetabioinfomicsLab/Sanguineti_2025_code), a genome-scale metabolic model of an organism or community that the file does not name. It holds 6 reactions and 2 genes.

- O2 + 2 Catechol => 2 H2O + 2 1,2-Benzoquinone in the cytosol. catechol:oxygen oxidoreductase (EC 1.14.18.1, 1.14.17.2), encoded by mca_mca_bin_173119_contig_101047_8742_7513 or mca_mca_bin_173119_contig_141675_1942_578. KEGG R00058; MetaNetX MNXR106365.
- O2 + L-Tyrosine => H2O + Dopaquinone in the cytosol. L-Tyrosine,L-dopa:oxygen oxidoreductase (EC 1.14.18.1, 1.14.17.2), encoded by mca_mca_bin_173119_contig_101047_8742_7513 or mca_mca_bin_173119_contig_141675_1942_578. MetaNetX MNXR116062.
- O2 + 2 Quinol => 2 H2O + 2 Chinone in the cytosol. Hydroquinone:oxygen oxidoreductase (EC 1.14.18.1, 1.14.17.2), encoded by mca_mca_bin_173119_contig_101047_8742_7513 or mca_mca_bin_173119_contig_141675_1942_578. KEGG R02363; MetaNetX MNXR107465.
- O2 + H+ + NADH + Tyramine => H2O + NAD + Dopamine in the cytosol. Monophenol,L-dopa:oxygen oxidoreductase (EC 1.14.18.1, 1.14.17.2), encoded by mca_mca_bin_173119_contig_101047_8742_7513 or mca_mca_bin_173119_contig_141675_1942_578. KEGG R02383; MetaNetX MNXR107479.
- O2 + 2 DHI => 2 H2O + 2 Indole-5,6-quinone in the cytosol. 5,6-Dihydroxyindole:oxygen oxidoreductase (EC 1.14.18.1, 1.14.17.2), encoded by mca_mca_bin_173119_contig_101047_8742_7513 or mca_mca_bin_173119_contig_141675_1942_578. KEGG R04884; MetaNetX MNXR109190.
- O2 + 4-Coumarate => H2O + Caffeoquinone in the cytosol. 4-Coumarate:oxygen oxidoreductase (EC 1.14.18.1, 1.14.17.2), encoded by mca_mca_bin_173119_contig_101047_8742_7513 or mca_mca_bin_173119_contig_141675_1942_578.

Genes: mca_mca_bin_173119_contig_101047_8742_7513, mca_mca_bin_173119_contig_141675_1942_578